Sulfur cycle - Ruminococcus bovis
KEGG pathway ruj01320
Organism: Ruminococcus bovis (Prokaryotes > Bacteria > Clostridia > Ruminococcus)
Genes are placed on KEGG's reference pathway by orthology. The organism may not use every step.
Class: Pathway map

Reactions
Sulfate => Adenylyl sulfate. ATP + Sulfate <=> Diphosphate + Adenylyl sulfate (R00529, EC 2.7.7.4). Catalysed by sulfate adenylyltransferase subunit 1: E5Z56_09535; sulfate adenylyltransferase subunit 2: cysD (E5Z56_09530).
Adenylyl sulfate => 3'-Phosphoadenylyl sulfate. ATP + Adenylyl sulfate <=> ADP + 3'-Phosphoadenylyl sulfate (R00509, EC 2.7.1.25). Catalysed by adenylylsulfate kinase: cysC (E5Z56_01625).
Adenylyl sulfate => Sulfite. AMP + Sulfite + FAD <=> Adenylyl sulfate + FADH2 (R08553, EC 1.8.99.2). Catalysed by adenylylsulfate reductase, subunit A: E5Z56_09520; adenylylsulfate reductase, subunit B: E5Z56_09525.
Hydrogen sulfide => L-Cysteine. O-Acetyl-L-serine + Hydrogen sulfide <=> L-Cysteine + Acetate (R00897, EC 2.5.1.47). Catalysed by cysteine synthase: cysK (E5Z56_01640).

Modules complete in this genome
Cysteine biosynthesis, serine => cysteine (M00021)
